One subsystem of Generated by homology with MetaCyc database (JunGeng/Microbiota-D3), a genome-scale metabolic model of Holdemania filiformis DSM 12042: 3 reactions and 2 genes.

reaction | equation | compartment | EC | gene rule | PMID
hexanal dehydrogenase | hexanoyl-CoA + NADH-P-OR-NOP + H+ -> coenzyme A + 1-hexanal + NAD(P)+ | system | - | WP_006057487.1 | 21707101
hexanol dehydrogenase | 1-hexanal + NADH + H+ -> 1-hexanol + NAD+ | system | - | WP_006057487.1 | -
pyruvate synthase;pyruvate:ferredoxin oxidoreductase;pyruvate ferredoxin oxidoreductase;pyruvate-ferredoxin oxidoreductase | coenzyme A + 2 Oxidized-ferredoxins + pyruvate <-> acetyl-CoA + CO2 + H+ + 2 Reduced-ferredoxins | system | 1.2.7.1 | WP_006058902.1 | -

Subsystem: pyruvate fermentation to hexanol (engineered)